(5Z)-dodecenoate biosynthesis II in an organism or community that the file does not name
Subsystem of SRR22360818_bin.16 (ParkinsonLab/Chicken_microbiome), a genome-scale metabolic model of an organism or community that the file does not name. It holds 32 reactions and 3 genes.

1. Butyryl-[acyl-carrier protein]:malonyl-CoA C-acyltransferase(decarboxylating, oxoacyl- and enoyl-reducing), EC 1.3.1.9
   H+ + NADH + But-2-enoyl-[acyl-carrier protein] => NAD + Butyryl-ACP  (cytosol)
   Genes: k141_65640_4193_3303

2. butyryl-[acyl-carrier protein]:malonyl-[acyl-carrier-protein] C-acyltransferase (decarboxylating), EC 2.3.1.179, 2.3.1.41
   H+ + Butyryl-ACP + Malonyl-acyl-carrierprotein- => CO2 + ACP + 3-Oxohexanoyl-[acp]  (cytosol)
   Genes: k141_65640_1482_253 or k141_65640_5178_4294

3. Tetradecanoyl-[acyl-carrier protein]:malonyl-CoA C-acyltransferase(decarboxylating, oxoacyl- and enoyl-reducing), EC 1.3.1.9
   H+ + NADH + (2E)-Tetradecenoyl-[acp] => NAD + Myristoyl-ACP  (cytosol)
   Genes: k141_65640_4193_3303

4. Tetradecanoyl-[acyl-carrier protein]:malonyl-[acyl-carrier-protein] C-acyltransferase (decarboxylating), EC 2.3.1.179, 2.3.1.41
   H+ + Myristoyl-ACP + Malonyl-acyl-carrierprotein- => CO2 + ACP + 3-oxohexadecanoyl-acp  (cytosol)
   Genes: k141_65640_1482_253 or k141_65640_5178_4294

5. Dodecanoyl-[acyl-carrier protein]:malonyl-CoA C-acyltransferase(decarboxylating, oxoacyl- and enoyl-reducing), EC 1.3.1.9
   H+ + NADH + (2E)-Dodecenoyl-[acp] => NAD + Dodecanoyl-ACP  (cytosol)
   Genes: k141_65640_4193_3303

6. dodecanoyl-[acyl-carrier-protein]:malonyl-[acyl-carrier-protein] C-acyltransferase (decarboxylating), EC 2.3.1.179, 2.3.1.41
   H+ + Dodecanoyl-ACP + Malonyl-acyl-carrierprotein- => CO2 + ACP + 3-oxotetradecanoyl-acp  (cytosol)
   Genes: k141_65640_1482_253 or k141_65640_5178_4294

7. Octanoyl-[acyl-carrier protein]:malonyl-CoA C-acyltransferase(decarboxylating, oxoacyl- and enoyl-reducing), EC 1.3.1.9
   H+ + NADH + (2E)-Octenoyl-[acp] => NAD + Octanoyl-ACP  (cytosol)
   Genes: k141_65640_4193_3303

8. Octanoyl-[acyl-carrier protein]:malonyl-[acyl-carrier-protein] C-acyltransferase (decarboxylating), EC 2.3.1.179, 2.3.1.41
   H+ + Octanoyl-ACP + Malonyl-acyl-carrierprotein- => CO2 + 3-oxodecanoyl-acp + ACP  (cytosol)
   Genes: k141_65640_1482_253 or k141_65640_5178_4294

9. Hexanoyl-[acyl-carrier protein]:malonyl-CoA C-acyltransferase(decarboxylating, oxoacyl- and enoyl-reducing), EC 1.3.1.9
   H+ + NADH + (2E)-Hexenoyl-[acp] => NAD + Hexanoyl-ACP  (cytosol)
   Genes: k141_65640_4193_3303

10. hexanoyl-[acyl-carrier protein]:malonyl-[acyl-carrier-protein] C-acyltransferase (decarboxylating), EC 2.3.1.179, 2.3.1.41
   H+ + Hexanoyl-ACP + Malonyl-acyl-carrierprotein- => CO2 + ACP + 3-oxooctanoyl-acp  (cytosol)
   Genes: k141_65640_1482_253 or k141_65640_5178_4294

11. Decanoyl-[acyl-carrier protein]:malonyl-CoA C-acyltransferase(decarboxylating, oxoacyl- and enoyl-reducing), EC 1.3.1.9
   H+ + NADH + (2E)-Decenoyl-[acp] => NAD + Decanoyl-ACP  (cytosol)
   Genes: k141_65640_4193_3303

12. Decanoyl-[acyl-carrier protein]:malonyl-[acyl-carrier-protein] C-acyltransferase (decarboxylating), EC 2.3.1.179, 2.3.1.41
   H+ + Decanoyl-ACP + Malonyl-acyl-carrierprotein- => CO2 + ACP + 3-oxododecanoyl-acp  (cytosol)
   Genes: k141_65640_1482_253 or k141_65640_5178_4294

13. Hexadecanoyl-[acyl-carrier protein]:malonyl-CoA C-acyltransferase(decarboxylating, oxoacyl- and enoyl-reducing), EC 1.3.1.9
   H+ + NADH + (2E)-Hexadecenoyl-[acp] => NAD + hexadecanoyl-acp  (cytosol)
   Genes: k141_65640_4193_3303

14. acyl-[acyl-carrier-protein]:NAD+ oxidoreductase, EC 1.3.1.9
   H+ + NADH + trans-2,3-Dehydroacyl-[acyl-carrier protein] => NAD + Acyl-[acyl-carrier protein]  (cytosol)
   Genes: k141_65640_4193_3303

15. rxn07579, EC 1.3.1.9
   H+ + NADH + (2E)-Octadecenoyl-[acp] => NAD + Stearoyl-[acyl-carrier protein]  (cytosol)
   Genes: k141_65640_4193_3303

16. 3-oxoacyl-[acyl-carrier-protein] synthase (n-C12:1), EC 2.3.1.179, 2.3.1.41
   H+ + Malonyl-acyl-carrierprotein- + cis-dec-3-enoyl-[acyl-carrier protein] => CO2 + ACP + 3-oxo-cis-dodec-5-enoyl-[acyl-carrier protein]  (cytosol)
   Genes: k141_65640_1482_253

17. enoyl-[acyl-carrier-protein] reductase (NADH) (n-C12:1), EC 1.3.1.9
   H+ + NADH + trans-3-cis-5-dodecenoyl-[acyl-carrier protein] <=> NAD + cis-dodec-5-enoyl-[acyl-carrier protein]  (cytosol)
   Genes: k141_65640_4193_3303

18. 3-oxoacyl-[acyl-carrier-protein] synthase (n-C14:1), EC 2.3.1.179, 2.3.1.41
   H+ + Malonyl-acyl-carrierprotein- + cis-dodec-5-enoyl-[acyl-carrier protein] => CO2 + ACP + 3-oxo-cis-myristol-7-eoyl-[acyl-carrier protein]  (cytosol)
   Genes: k141_65640_1482_253

19. enoyl-[acyl-carrier-protein] reductase (NADH) (n-C14:1), EC 1.3.1.9
   H+ + NADH + trans-3-cis-7-myristoleoyl-[acyl-carrier protein] <=> NAD + Tetradecenoyl-ACP  (cytosol)
   Genes: k141_65640_4193_3303

20. 3-oxoacyl-[acyl-carrier-protein] synthase (n-C16:1), EC 2.3.1.179, 2.3.1.41
   H+ + Malonyl-acyl-carrierprotein- + Tetradecenoyl-ACP => CO2 + ACP + 3-oxo-cis-palm-9-eoyl-[acyl-carrier protein]  (cytosol)
   Genes: k141_65640_1482_253

21. trans hexadecenoyl-[acp] reductase, EC 1.3.1.9
   H+ + NADH + (2E)-Hexadecenoyl-[acp] => NAD + Palmitoyl-ACP  (cytosol)
   Genes: k141_65640_4193_3303

22. 3-oxoacyl-[acyl-carrier-protein] synthase (n-C18:0), EC 2.3.1.179, 2.3.1.41
   H+ + Malonyl-acyl-carrierprotein- + Palmitoyl-ACP => CO2 + ACP + 3-Oxooctadecanoyl-[acyl-carrier protein]  (cytosol)
   Genes: k141_65640_1482_253

23. enoyl-[acyl-carrier-protein] reductase (NADH) (n-C16:1), EC 1.3.1.9
   H+ + NADH + trans-3-cis-9-palmitoleoyl-[acyl-carrier protein] <=> NAD + Hexadecenoyl-ACP  (cytosol)
   Genes: k141_65640_4193_3303

24. 3-oxoacyl-[acyl-carrier-protein] synthase (n-C18:1), EC 2.3.1.179, 2.3.1.41
   H+ + Malonyl-acyl-carrierprotein- + Hexadecenoyl-ACP => CO2 + ACP + 3-oxo-cis-vacc-11-enoyl-[acyl-carrier protein]  (cytosol)
   Genes: k141_65640_1482_253

25. enoyl-[acyl-carrier-protein] reductase (NADH) (n-C18:1), EC 1.3.1.9
   H+ + NADH + trans-3-cis-11-vacceoyl-[acyl-carrier protein] <=> NAD + Octadecenoyl-ACP  (cytosol)
   Genes: k141_65640_4193_3303

26. b-ketoacyl synthetase (Iso-C14:0), EC 2.3.1.179, 2.3.1.41
   12 H+ + 8 NADPH + 4 Malonyl-acyl-carrierprotein- + Iso-C6:0 ACP => 4 H2O + 4 CO2 + 8 NADP + 4 ACP + Iso-C14:0 ACP  (cytosol)
   Genes: k141_65640_1482_253

27. b-ketoacyl synthetase (Iso-C15:0), EC 2.3.1.179, 2.3.1.41
   12 H+ + 8 NADPH + 4 Malonyl-acyl-carrierprotein- + Iso-C7:0 ACP => 4 H2O + 4 CO2 + 8 NADP + 4 ACP + iso-C15:0 ACP  (cytosol)
   Genes: k141_65640_1482_253

28. b-ketoacyl synthetase (C15:0), EC 2.3.1.179, 2.3.1.41
   15 H+ + 10 NADPH + 5 Malonyl-acyl-carrierprotein- + Fatty Acid (n-C5:0 ACP) => 5 H2O + 5 CO2 + 10 NADP + 5 ACP + pentadecanoyl-ACP (n-C15:0ACP)  (cytosol)
   Genes: k141_65640_1482_253

29. b-ketoacyl synthetase (Iso-C16:0), EC 2.3.1.179, 2.3.1.41
   15 H+ + 10 NADPH + 5 Malonyl-acyl-carrierprotein- + Iso-C6:0 ACP => 5 H2O + 5 CO2 + 10 NADP + 5 ACP + Iso-C16:0 ACP  (cytosol)
   Genes: k141_65640_1482_253

30. b-ketoacyl synthetase (C17:0), EC 2.3.1.179, 2.3.1.41
   18 H+ + 12 NADPH + 6 Malonyl-acyl-carrierprotein- + Fatty Acid (n-C5:0 ACP) => 6 H2O + 6 CO2 + 12 NADP + 6 ACP + heptadecanoyl-ACP (n-C17:0ACP)  (cytosol)
   Genes: k141_65640_1482_253

31. MALONYL-ACPDECARBOX-RXN, EC 2.3.1.179, 2.3.1.41
   H+ + Malonyl-acyl-carrierprotein- => CO2 + Acetyl-ACP  (cytosol)
   Genes: k141_65640_1482_253

32. Acyl-[acyl-carrier-protein]:malonyl-[acyl-carrier-protein] C-acyltransferase (decarboxylating), EC 2.3.1.179, 2.3.1.41
   H+ + Malonyl-acyl-carrierprotein- + Acetyl-ACP => CO2 + ACP + Acetoacetyl-ACP  (cytosol)
   Genes: k141_65640_1482_253 or k141_65640_5178_4294